One subsystem of SRR9222112.asm1 (Gibbons-Lab/2021_microbiome_course_data), a genome-scale metabolic model of an organism or community that the file does not name: 7 reactions and 13 genes.
The model file names no subsystems; reactions are grouped by the subsystem or pathway that their identifiers have in BiGG, VMH, KEGG or MetaCyc, so a group may be only a fragment of its pathway.

1. Glutaminase, EC 1.4.1.13, 1.4.7.1, 3.5.1.2, 3.5.1.38, 4.3.3.6, 6.3.4.2, 6.3.5.2, 6.3.5.4, 6.3.5.5
   L-Glutamine + H2O -> L-Glutamate + Ammonium  (periplasm)
   Genes: k79_75_10

2. UDP N acetylglucosamine diphosphorylase, EC 2.7.7.23
   N-Acetyl-D-glucosamine 1-phosphate + H+ + UTP <-> Diphosphate + UDP-N-acetyl-D-galactosamine  (cytosol)
   Genes: k79_43_69

3. Glutamine synthetase, EC 6.3.1.2
   ATP + L-Glutamate + Ammonium -> ADP + L-Glutamine + H+ + Phosphate  (cytosol)
   Genes: k79_44_71

4. Glutaminase, EC 1.4.1.13, 1.4.7.1, 3.5.1.2, 3.5.1.38, 4.3.3.6, 6.3.4.2, 6.3.5.2, 6.3.5.4, 6.3.5.5
   L-Glutamine + H2O -> L-Glutamate + Ammonium  (cytosol)
   Genes: k79_132_14 or k79_44_40 or k79_44_58 or k79_44_59 or k79_75_10 or (k79_30_122 and k79_30_123)

5. Glutamate dehydrogenase (NADP), EC 1.4.1.13, 1.4.1.3, 1.4.1.4
   L-Glutamate + H2O + NADP+ <-> 2-Oxoglutarate + H+ + NADPH + Ammonium  (cytosol)
   Genes: k79_86_31

6. Glutamate synthase  NADH2, EC 1.4.1.14
   2-Oxoglutarate + L-Glutamine + H+ + NADH -> 2 L-Glutamate + NAD+  (cytosol)
   Genes: k79_134_121 or k79_86_31 or (k79_75_84 and k79_75_85 and k79_86_31)

7. Glutamate synthase (NADPH), EC 1.4.1.13
   2-Oxoglutarate + L-Glutamine + H+ + NADPH -> 2 L-Glutamate + NADP+  (cytosol)
   Genes: k79_134_121 or k79_86_31

Genes: k79_44_71, k79_86_31, k79_132_14, k79_44_40, k79_44_58, k79_44_59, k79_75_10, k79_30_122, k79_30_123, k79_134_121, k79_75_84, k79_75_85, k79_43_69

Subsystem: Glutamate metabolism